blankName (saracardoso/Metabolic_Models): Drug metabolism (part 2 of 4)
Organism: Homo sapiens
572 reactions and 55 genes.

- 6'-beta-carboxy-simvastatin-lactone form [cytosol] => 6'-beta-carboxy-simvastatin-lactone form [endoplasmic reticulum]. 6CSMVitr, no gene assigned. Closed in the default model.
- 6'-beta-hydroxy-methyl-simvastatin-lactone form [cytosol] => 6'-beta-hydroxy-methyl-simvastatin-lactone form [endoplasmic reticulum]. 6HMSMVitr, no gene assigned. Closed in the default model.
- 6-hydroxy-fluvastatin [cytosol] => 6-hydroxy-fluvastatin [endoplasmic reticulum]. 6OHFVSitr, no gene assigned. Closed in the default model.
- 6-hydroxy-fluvastatin-glucuronide [cytosol] => 6-hydroxy-fluvastatin-glucuronide [endoplasmic reticulum]. 6OHFVSGLUitr, no gene assigned. Closed in the default model.
- AM1Ac (cyclosporine) [cytosol] => AM1Ac (cyclosporine) [endoplasmic reticulum]. AM1ACCSitr, no gene assigned. Closed in the default model.
- AM1c-glucuronide (cyclosporine) [cytosol] => AM1c-glucuronide (cyclosporine) [endoplasmic reticulum]. AM1CGLCitr, no gene assigned. Closed in the default model.
- S-carboxy ibuprofen glucuronide [cytosol] => S-carboxy ibuprofen glucuronide [endoplasmic reticulum]. CARIBUPGLU_Sitr, no gene assigned. Closed in the default model.
- cerivastatin-M31 [cytosol] => cerivastatin-M31 [endoplasmic reticulum]. CRVSM31itr, no gene assigned. Closed in the default model.
- deoxy-fluvastatin-dinor [cytosol] => deoxy-fluvastatin-dinor [peroxisome]. DEOXFVSitx, no gene assigned. Closed in the default model.
- N-desisopropyl-fluvastatin [cytosol] => N-desisopropyl-fluvastatin [endoplasmic reticulum]. DESFVSitr, no gene assigned. Closed in the default model.
- 31-O-Desmethyl,19-Hydroxy,37, 39-Epoxy-tacrolimus [cytosol] => 31-O-Desmethyl,19-Hydroxy,37, 39-Epoxy-tacrolimus [endoplasmic reticulum]. EPOXTACitr, no gene assigned. Closed in the default model.
- des-isopropyl-dihydro-fluvastatin-tetranor [cytosol] => des-isopropyl-dihydro-fluvastatin-tetranor [endoplasmic reticulum]. FVSTETitr, no gene assigned. Closed in the default model.
- UDP-glucuronate + des-isopropyl-dihydro-fluvastatin-tetranor => H+ + UDP + des-isopropyl-dihydro-fluvastatin-tetranor-glucuronide in the endoplasmic reticulum. glucuronidation of des-isopropyl-dihydro-fluvastatin-tetranor, no gene assigned. PMID 8104114. Closed in the default model.
- des-isopropyl-dihydro-fluvastatin-tetranor-glucuronide [cytosol] => des-isopropyl-dihydro-fluvastatin-tetranor-glucuronide [endoplasmic reticulum]. FVSTETGLUitr, no gene assigned. Closed in the default model.
- glucuronide-conjugate of 3-methoxy-acetaminophen [cytosol] => glucuronide-conjugate of 3-methoxy-acetaminophen [endoplasmic reticulum]. GLC3MEACPitr, no gene assigned. Closed in the default model.
- glucuronide-thiomethyl-acetaminophen conjugate [cytosol] => glucuronide-thiomethyl-acetaminophen conjugate [endoplasmic reticulum]. GTACMPitr, no gene assigned. Closed in the default model.
- Losartan-N1-glucuronide [cytosol] => Losartan-N1-glucuronide [endoplasmic reticulum]. LSTN1GLUCitr, no gene assigned. Closed in the default model.
- Losartan-M1 [cytosol] => Losartan-M1 [endoplasmic reticulum]. LSTNM1itr, no gene assigned. Closed in the default model.
- Losartan-M2 [cytosol] => Losartan-M2 [endoplasmic reticulum]. LSTNM2itr, no gene assigned. Closed in the default model.
- Losartan-M4 (glucuronide derivative) [cytosol] => Losartan-M4 (glucuronide derivative) [endoplasmic reticulum]. LSTNM4itr, no gene assigned. Closed in the default model.
- Losartan-M5 [cytosol] => Losartan-M5 [endoplasmic reticulum]. LSTNM5itr, no gene assigned. Closed in the default model.
- N-desmethyl-rosuvastatin [cytosol] => N-desmethyl-rosuvastatin [endoplasmic reticulum]. NDERSVitr, no gene assigned. Closed in the default model.
- pitavastatin-M3 [cytosol] => pitavastatin-M3 [endoplasmic reticulum]. PTVSTM3itr, no gene assigned. Closed in the default model.
- rosuvastatin-5S-lactone [cytosol] => rosuvastatin-5S-lactone [endoplasmic reticulum]. RSVLACitr, no gene assigned. Closed in the default model.
- Torasemide-M3 [cytosol] => Torasemide-M3 [endoplasmic reticulum]. TMDM3itr, no gene assigned. Closed in the default model.
- Torasemide-M5 [cytosol] => Torasemide-M5 [endoplasmic reticulum]. TMDM5itr, no gene assigned. Closed in the default model.
- thiomethyl-sulphoxide-acetaminophen-glucuronide [cytosol] => thiomethyl-sulphoxide-acetaminophen-glucuronide [endoplasmic reticulum]. TSACMGLUCitr, no gene assigned. Closed in the default model.
- H2O2 [endoplasmic reticulum] => H2O2 [cytosol]. H2O2itr, no gene assigned. Closed in the default model.
- H2O + NAD+ + UDP-glucuronate => CO2 + NADH + udp-ribose in the cytosol. UDPRIBc, no gene assigned. Closed in the default model.
- PAPS [endoplasmic reticulum] => PAPS [cytosol]. PAPSitr, no gene assigned. Closed in the default model.
- PAPS + acetaminophen/paracetamol => H+ + PAP + sulphate-conjugate-acetaminophen in the cytosol. sulphation of acetaminophen in hepatocytes (EC 2.8.2.1), encoded by SULT1A1. PMID 2088871, 11535246, 9194521, 11215692. Closed in the default model.
- ATP [cytosol] + H2O [cytosol] + sulphate-conjugate-acetaminophen [cytosol] => ADP [cytosol] + H+ [cytosol] + Pi [cytosol] + sulphate-conjugate-acetaminophen [extracellular]. efflux of acetaminophen-sulphate into hepatic vein, encoded by ABCC3 or ABCC4. PMID 17640958. Closed in the default model.
- PAPS + cyclosporine => H+ + PAP + cyclosporine-sulphate in the cytosol. conjugation of cyclosporine with sulphate for excretion in hepatocytes, no gene assigned. PMID 8361996. Closed in the default model.
- ATP [cytosol] + H2O [cytosol] + cyclosporine-sulphate [cytosol] => ADP [cytosol] + H+ [cytosol] + Pi [cytosol] + cyclosporine-sulphate [extracellular]. efflux of cyclosporine-sulphate into bile, no gene assigned. PMID 8361996, 8595701, 3276417, 1788988. Closed in the default model.
- cyclosporine-sulphate [cytosol] => cyclosporine-sulphate [extracellular]. efflux of cyclosporine-sulphate into hepatic vein, no gene assigned. PMID 8361996, 8595701, 3276417, 1788988. Closed in the default model.
- PAPS + thiomethyl-conjugate-acetaminophen => H+ + PAP + sulphate-conjugate of thiomethyl-acetaminophen in the cytosol. sulphation of thiomethyl-acetaminophen conjugate in hepatocytes, no gene assigned. PMID 1026559. Closed in the default model.
- ATP [cytosol] + H2O [cytosol] + sulphate-conjugate of thiomethyl-acetaminophen [cytosol] => ADP [cytosol] + H+ [cytosol] + Pi [cytosol] + sulphate-conjugate of thiomethyl-acetaminophen [extracellular]. efflux of sulphate-thiomethyl-acetaminophen conjugate into hepatic vein, no gene assigned. PMID 1026559, 11215692. Closed in the default model.
- PAPS + thiomethyl-sulphoxide-conjugate-acetaminophen => H+ + PAP + thiomethyl-sulphoxide-acetaminophen-sulphate in the cytosol. sulphation of thiomethyl-sulphoxide-conjugate of acetaminophen in hepatocytes, no gene assigned. PMID 1026559. Closed in the default model.
- ATP [cytosol] + H2O [cytosol] + thiomethyl-sulphoxide-acetaminophen-sulphate [cytosol] => ADP [cytosol] + H+ [cytosol] + Pi [cytosol] + thiomethyl-sulphoxide-acetaminophen-sulphate [extracellular]. efflux of thiomethyl-sulphoxide-acetaminophen-sulphate into hepatic vein, no gene assigned. PMID 1026559, 11215692. Closed in the default model.
- H+ + NADPH + O2 + Tacrolimus => H2O + NADP+ + 12-HT or M-VI, 12-hydroxy tacrolimus in the endoplasmic reticulum. oxidation of tacrolimus in hepatocytes (EC 1.14.13.-, 1.14.14.1), encoded by CYP3A5 or CYP3A4. PMID 16501005, 12190331, 7536652, 1382896, 17965516. Closed in the default model.
- 12-HT or M-VI, 12-hydroxy tacrolimus [endoplasmic reticulum] => 12-HT or M-VI, 12-hydroxy tacrolimus [cytosol]. 12HTACRitr, no gene assigned. Closed in the default model.
- ATP [cytosol] + H2O [cytosol] + 12-HT or M-VI, 12-hydroxy tacrolimus [cytosol] => ADP [cytosol] + H+ [cytosol] + Pi [cytosol] + 12-HT or M-VI, 12-hydroxy tacrolimus [extracellular]. efflux of 12-hydroxy tacrolimus into intestinal lumen by ABC transporter, no gene assigned. PMID 12190331. Closed in the default model.
- 12-HT or M-VI, 12-hydroxy tacrolimus [cytosol] => 12-HT or M-VI, 12-hydroxy tacrolimus [extracellular]. exit of 12-hydroxy tacrolimus into portal blood, no gene assigned. PMID 12676880, 8732283, 12676880. Closed in the default model.
- H+ + SAH + 13-O-desmethyl tacrolimus, 13-DMT or M-I => SAM + 13,31-O-Didesmethyl-tacrolimus in the endoplasmic reticulum. demethylation of 13-O-desmethyl-tacrolimus to 13,31-O-Didesmethyl-tacrolimus in hepatocytes, no gene assigned. PMID 12190331, 7536652, 17965516. Closed in the default model.
- 13,31-O-Didesmethyl-tacrolimus [endoplasmic reticulum] => 13,31-O-Didesmethyl-tacrolimus [cytosol]. 13HTACRitr, no gene assigned. Closed in the default model.
- ATP [cytosol] + H2O [cytosol] + 13,31-O-Didesmethyl-tacrolimus [cytosol] => ADP [cytosol] + H+ [cytosol] + Pi [cytosol] + 13,31-O-Didesmethyl-tacrolimus [extracellular]. efflux of 13,31-O-Didesmethyl-tacrolimus into bile, no gene assigned. PMID 10348790, 17965516, 12190331, 7534100. Closed in the default model.
- 13,31-O-Didesmethyl-tacrolimus [cytosol] => 13,31-O-Didesmethyl-tacrolimus [extracellular]. exit of 13,31-O-Didesmethyl-tacrolimus into hepatic vein, no gene assigned. PMID 10348790, 17965516, 12190331, 7534100. Closed in the default model.
- H+ + SAH + 31-DMT or M-II, 31-O-desmethyl tacrolimus => SAM + 13,31-O-Didesmethyl-tacrolimus in the endoplasmic reticulum. demethylation of 31-O-desmethyl-tacrolimus to 13,31-O-Didesmethyl-tacrolimus in hepatocytes, no gene assigned. PMID 12190331, 7536652, 17965516. Closed in the default model.
- H+ + SAH + Tacrolimus => SAM + 13-O-desmethyl tacrolimus, 13-DMT or M-I in the endoplasmic reticulum. demthylation of tacrolimus to 13-O-desmethyl tacrolimus in hepatocytes, no gene assigned. PMID 16501005, 12190331, 7536652, 1382896. Closed in the default model.
- H+ + SAH + 13-O-desmethyl tacrolimus, 13-DMT or M-I => SAM + 13,15-O-didesmethyl tacrolimus in the endoplasmic reticulum. demthylation of 13-O-desmethyl tacrolimus to 13,15-O-didesmethyl tacrolimus in hepatocytes, no gene assigned. PMID 16501005, 12190331, 7536652, 1382896. Closed in the default model.
- 13,15-O-didesmethyl tacrolimus [endoplasmic reticulum] => 13,15-O-didesmethyl tacrolimus [cytosol]. 1513TACRitr, no gene assigned. Closed in the default model.
- ATP [cytosol] + H2O [cytosol] + 13,15-O-didesmethyl tacrolimus [cytosol] => ADP [cytosol] + H+ [cytosol] + Pi [cytosol] + 13,15-O-didesmethyl tacrolimus [extracellular]. efflux of 13,15-O-didesmethyl tacrolimus into intestinal lumen by ABC transporter, no gene assigned. PMID 12190331. Closed in the default model.
- 13,15-O-didesmethyl tacrolimus [cytosol] => 13,15-O-didesmethyl tacrolimus [extracellular]. exit of 13,15-O-didesmethyl tacrolimus into portal blood, no gene assigned. PMID 12676880, 8732283, 12676880. Closed in the default model.
- 13-O-desmethyl tacrolimus, 13-DMT or M-I [endoplasmic reticulum] => 13-O-desmethyl tacrolimus, 13-DMT or M-I [cytosol]. 13DMTitr, no gene assigned. Closed in the default model.
- ATP [cytosol] + H2O [cytosol] + 13-O-desmethyl tacrolimus, 13-DMT or M-I [cytosol] => ADP [cytosol] + H+ [cytosol] + Pi [cytosol] + 13-O-desmethyl tacrolimus, 13-DMT or M-I [extracellular]. efflux of 13-O-desmethyl tacrolimus into intestinal lumen by ABC transporter, no gene assigned. PMID 12190331. Closed in the default model.
- 13-O-desmethyl tacrolimus, 13-DMT or M-I [cytosol] => 13-O-desmethyl tacrolimus, 13-DMT or M-I [extracellular]. exit of 13-O-desmethyl tacrolimus into portal blood, no gene assigned. PMID 12676880, 8732283, 12676880. Closed in the default model.
- H+ + NADPH + O2 + 4-OH-midazolam => H2O + NADP+ + 1,4-Dihydroxy-midazolam in the endoplasmic reticulum. oxidation of 4-OH-midazolam to 1,4-Dihydroxy-midazolam in hepatocytes (EC 1.14.13.-, 1.14.14.1), encoded by CYP3A5 or CYP3A4. PMID 8689807, 3196361, 8185679, 18256203, 17635335. Closed in the default model.
- 1,4-Dihydroxy-midazolam [endoplasmic reticulum] => 1,4-Dihydroxy-midazolam [cytosol]. 14HMDZitr, no gene assigned. Closed in the default model.
- 1,4-Dihydroxy-midazolam [cytosol] => 1,4-Dihydroxy-midazolam [extracellular]. efflux of 1,4-Dihydroxy-midazolam into hepatic vein, no gene assigned. PMID 18256203, 7199324. Closed in the default model.
- H+ + NADPH + O2 + 1'-OH-midazolam => H2O + NADP+ + 1,4-Dihydroxy-midazolam in the endoplasmic reticulum. oxidation of 1-OH-midazolam to 1,4-Dihydroxy-midazolam in hepatocytes (EC 1.14.13.-, 1.14.14.1), encoded by CYP3A5 or CYP3A4. PMID 8689807, 3196361, 8185679, 18256203, 17635335. Closed in the default model.
- H+ + SAH + 15-DMT or M-III, 15-O-desmethyl tacrolimus => SAM + 13,15-O-didesmethyl tacrolimus in the endoplasmic reticulum. demthylation of 15-O-desmethyl tacrolimus to 13,15-O-didesmethyl tacrolimus in hepatocytes, no gene assigned. PMID 12190331, 7536652, 17965516. Closed in the default model.
- H+ + SAH + 15-DMT or M-III, 15-O-desmethyl tacrolimus => SAM + 15,31-O-Didesmethyl-tacrolimus in the endoplasmic reticulum. demethylation of 15-O-desmethyl tacrolimus to 15, 31-O-Didesmethyl-tacrolimus in hepatocytes, no gene assigned. PMID 12190331, 7536652, 17965516. Closed in the default model.
- 15,31-O-Didesmethyl-tacrolimus [endoplasmic reticulum] => 15,31-O-Didesmethyl-tacrolimus [cytosol]. 1531TACRitr, no gene assigned. Closed in the default model.
- ATP [cytosol] + H2O [cytosol] + 15,31-O-Didesmethyl-tacrolimus [cytosol] => ADP [cytosol] + H+ [cytosol] + Pi [cytosol] + 15,31-O-Didesmethyl-tacrolimus [extracellular]. efflux of 15, 31-O-Didesmethyl-tacrolimus into bile, no gene assigned. PMID 10348790, 17965516, 12190331, 7534100. Closed in the default model.
- 15,31-O-Didesmethyl-tacrolimus [cytosol] => 15,31-O-Didesmethyl-tacrolimus [extracellular]. exit of 15, 31-O-Didesmethyl-tacrolimus into hepatic vein, no gene assigned. PMID 10348790, 17965516, 12190331, 7534100. Closed in the default model.
- H+ + SAH + 31-DMT or M-II, 31-O-desmethyl tacrolimus => SAM + 15,31-O-Didesmethyl-tacrolimus in the endoplasmic reticulum. demethylation of 31-O-desmethyl tacrolimus to 15, 31-O-Didesmethyl-tacrolimus in hepatocytes, no gene assigned. PMID 12190331, 7536652, 17965516. Closed in the default model.
- H+ + SAH + Tacrolimus => SAM + 15-DMT or M-III, 15-O-desmethyl tacrolimus in the endoplasmic reticulum. demethylation of tacrolimus to 15-O-desmethyl tacrolimus in hepatocytes, no gene assigned. PMID 16501005, 12190331, 7536652, 1382896. Closed in the default model.
- 15-DMT or M-III, 15-O-desmethyl tacrolimus [endoplasmic reticulum] => 15-DMT or M-III, 15-O-desmethyl tacrolimus [cytosol]. 15DMTitr, no gene assigned. Closed in the default model.
- ATP [cytosol] + H2O [cytosol] + 15-DMT or M-III, 15-O-desmethyl tacrolimus [cytosol] => ADP [cytosol] + H+ [cytosol] + Pi [cytosol] + 15-DMT or M-III, 15-O-desmethyl tacrolimus [extracellular]. efflux of 15-O-desmethyl tacrolimus into intestinal lumen by ABC transporter, no gene assigned. PMID 12190331. Closed in the default model.
- 15-DMT or M-III, 15-O-desmethyl tacrolimus [cytosol] => 15-DMT or M-III, 15-O-desmethyl tacrolimus [extracellular]. exit of 15-O-desmethyl tacrolimus into portal blood, no gene assigned. PMID 12676880, 8732283, 12676880. Closed in the default model.
- UDP-glucuronate + 1'-OH-midazolam => H+ + UDP + 1'-OH-midazolam-glucuronide in the endoplasmic reticulum. glucuronidation of 1-OH-midazolam in enterocytes, encoded by UGT2B4 or UGT2B7 or UGT1A4. PMID 17998299. Closed in the default model.
- 1'-OH-midazolam-glucuronide [endoplasmic reticulum] => 1'-OH-midazolam-glucuronide [cytosol]. 1HMDGLUCitr, no gene assigned. Closed in the default model.
- H+ + NADPH + O2 + Midazolam => H2O + NADP+ + 1'-OH-midazolam in the endoplasmic reticulum. oxidation of midazolam to 1-OH-midazolam in hepatocytes (EC 1.14.13.-, 1.14.14.1), encoded by CYP3A5 or CYP3A4. PMID 8689807, 3196361, 8185679, 18256203, 17635335. Closed in the default model.
- 1'-OH-midazolam [endoplasmic reticulum] => 1'-OH-midazolam [cytosol]. 1OHMDZitr, no gene assigned. Closed in the default model.
- 1'-OH-midazolam [cytosol] => 1'-OH-midazolam [extracellular]. efflux of 1-OH-midazolam into portal blood, no gene assigned. PMID 17498391. Closed in the default model.
- ATP + 2-hydroxy-atorvastatin-acid / ortho-hydroxy-atorvastatin acid => AMP + PPi + 2-hydroxy-atorvastatin-lactone / ortho-hydroxy-atorvastatin lactone in the cytosol. conversion of 2-hydroxy-atorvastatin-acid to its lactone form in hepatocytes, no gene assigned. PMID 11038166, 14531725, 11950779. Closed in the default model.
- H2O + 2-hydroxy-atorvastatin-lactone / ortho-hydroxy-atorvastatin lactone => H+ + 2-hydroxy-atorvastatin-acid / ortho-hydroxy-atorvastatin acid in the cytosol. conversion of 2-hydroxy-atorvastatin-lactone to its acid form in hepatocytes (EC 3.1.1.2), encoded by PON3. PMID 11038166, 14531725, 11950779. Closed in the default model.
- ATP [cytosol] + H2O [cytosol] + 2-hydroxy-atorvastatin-acid / ortho-hydroxy-atorvastatin acid [cytosol] => ADP [cytosol] + H+ [cytosol] + Pi [cytosol] + 2-hydroxy-atorvastatin-acid / ortho-hydroxy-atorvastatin acid [extracellular]. efflux of 2-hydroxy-atorvastatin-acid into bile, encoded by ABCC2 or ABCB1. PMID 17470524, 16258024. Closed in the default model.
- HCO3- [cytosol] + 2-hydroxy-atorvastatin-acid / ortho-hydroxy-atorvastatin acid [extracellular] => HCO3- [extracellular] + 2-hydroxy-atorvastatin-acid / ortho-hydroxy-atorvastatin acid [cytosol]. uptake of 2-hydroxy-atorvastatin-acid into hepatocytes, encoded by SLCO1B1 or SLCO2B1. Closed in the default model.
- 2-hydroxy-atorvastatin-acid / ortho-hydroxy-atorvastatin acid [cytosol] => 2-hydroxy-atorvastatin-acid / ortho-hydroxy-atorvastatin acid [extracellular]. efflux of 2-hydroxy-atorvastatin-acid into portal blood, no gene assigned. PMID 14531725, 9804052, 12036392, 18720283. Closed in the default model.
- ATP [cytosol] + H2O [cytosol] + 2-hydroxy-atorvastatin-lactone / ortho-hydroxy-atorvastatin lactone [cytosol] => ADP [cytosol] + H+ [cytosol] + Pi [cytosol] + 2-hydroxy-atorvastatin-lactone / ortho-hydroxy-atorvastatin lactone [extracellular]. efflux of 2-hydroxy-atorvastatin-lactone into bile, encoded by ABCC2 or ABCB1. PMID 17470524, 16258024. Closed in the default model.
- HCO3- [cytosol] + 2-hydroxy-atorvastatin-lactone / ortho-hydroxy-atorvastatin lactone [extracellular] => HCO3- [extracellular] + 2-hydroxy-atorvastatin-lactone / ortho-hydroxy-atorvastatin lactone [cytosol]. uptake of 2-hydroxy-atorvastatin-lactone into hepatocytes, encoded by SLCO1B1 or SLCO2B1. Closed in the default model.
- 2-hydroxy-atorvastatin-lactone / ortho-hydroxy-atorvastatin lactone [cytosol] => 2-hydroxy-atorvastatin-lactone / ortho-hydroxy-atorvastatin lactone [extracellular]. efflux of 2-hydroxy-atorvastatin-lactone into portal blood, no gene assigned. PMID 14531725, 9804052, 12036392, 18720283. Closed in the default model.
- UDP-glucuronate + 2-hydroxy-atorvastatin-acid / ortho-hydroxy-atorvastatin acid => UDP + 2-hydroxy-atorvastatin-acyl-glucuronide in the endoplasmic reticulum. glucuronidation of 2-hydroxy-atorvastatin-acid in hepatocytes (EC 2.4.1.17), encoded by UGT1A3 or UGT1A4. PMID 17470524, 16258024. Closed in the default model.
- 2-hydroxy-atorvastatin-acyl-glucuronide [endoplasmic reticulum] => 2-hydroxy-atorvastatin-acyl-glucuronide [cytosol]. 2HATVACIDGLUCitr, no gene assigned. Closed in the default model.
- ATP [cytosol] + H2O [cytosol] + 2-hydroxy-atorvastatin-acyl-glucuronide [cytosol] => ADP [cytosol] + H+ [cytosol] + Pi [cytosol] + 2-hydroxy-atorvastatin-acyl-glucuronide [extracellular]. efflux of 2-hydroxy-atorvastatin-acyl-glucuronide into bile, encoded by ABCC2 or ABCB1. PMID 17470524, 16258024. Closed in the default model.
- H+ + NADPH + O2 + atorvastatin-acid => H2O + NADP+ + 2-hydroxy-atorvastatin-acid / ortho-hydroxy-atorvastatin acid in the endoplasmic reticulum. oxidation of atorvastatin acid to 2-hydroxy-atorvastatin-acid in hepatocytes (EC 1.14.13.-, 1.14.14.1), encoded by CYP3A5 or CYP2C8 or CYP3A4. PMID 14531725, 9804052, 12036392, 15998357, 16388406, 18720283. Closed in the default model.
- 2-hydroxy-atorvastatin-acid / ortho-hydroxy-atorvastatin acid [endoplasmic reticulum] => 2-hydroxy-atorvastatin-acid / ortho-hydroxy-atorvastatin acid [cytosol]. 2HATVACIDitr, no gene assigned. Closed in the default model.
- UDP-glucuronate + 2-hydroxy-atorvastatin-lactone / ortho-hydroxy-atorvastatin lactone => H+ + UDP + 2-hydroxy-atorvastatin-lactone-glucuronide in the endoplasmic reticulum. glucuronidation of 2-hydroxy-atorvastatin-lactone in hepatocytes (EC 2.4.1.17), encoded by UGT1A3 or UGT1A4. PMID 17470524, 16258024. Closed in the default model.
- 2-hydroxy-atorvastatin-lactone-glucuronide [endoplasmic reticulum] => 2-hydroxy-atorvastatin-lactone-glucuronide [cytosol]. 2HATVLACGLUCitr, no gene assigned. Closed in the default model.
- ATP [cytosol] + H2O [cytosol] + 2-hydroxy-atorvastatin-lactone-glucuronide [cytosol] => ADP [cytosol] + H+ [cytosol] + Pi [cytosol] + 2-hydroxy-atorvastatin-lactone-glucuronide [extracellular]. efflux of 2-hydroxy-atorvastatin-lactone-glucuronide into bile, encoded by ABCC2 or ABCB1. PMID 17470524, 16258024. Closed in the default model.
- H+ + NADPH + O2 + atorvastatin-lactone => H2O + NADP+ + 2-hydroxy-atorvastatin-lactone / ortho-hydroxy-atorvastatin lactone in the endoplasmic reticulum. oxidation of atorvastatin lactone to 2-hydroxy-atorvastatin-lactone in hepatocytes (EC 1.14.13.-, 1.14.14.1), encoded by CYP3A5 or CYP3A4. PMID 14531725, 9804052, 12036392, 15998357, 16388406, 18720283. Closed in the default model.
- H+ + SAH + Tacrolimus => SAM + 31-DMT or M-II, 31-O-desmethyl tacrolimus in the endoplasmic reticulum. demethylation of tacrolimus to 31-O-desmethyl tacrolimus in hepatocytes, no gene assigned. PMID 16501005, 12190331, 7536652, 1382896. Closed in the default model.
- 31-DMT or M-II, 31-O-desmethyl tacrolimus [endoplasmic reticulum] => 31-DMT or M-II, 31-O-desmethyl tacrolimus [cytosol]. 31DMTitr, no gene assigned. Closed in the default model.
- ATP [cytosol] + H2O [cytosol] + 31-DMT or M-II, 31-O-desmethyl tacrolimus [cytosol] => ADP [cytosol] + H+ [cytosol] + Pi [cytosol] + 31-DMT or M-II, 31-O-desmethyl tacrolimus [extracellular]. efflux of 31-O-desmethyl tacrolimus into intestinal lumen by ABC transporter, no gene assigned. PMID 12190331. Closed in the default model.
- 31-DMT or M-II, 31-O-desmethyl tacrolimus [cytosol] => 31-DMT or M-II, 31-O-desmethyl tacrolimus [extracellular]. exit of 31-O-desmethyl tacrolimus into portal blood, no gene assigned. PMID 12676880, 8732283, 12676880. Closed in the default model.
- H+ + 2 NADPH + 2 O2 + pravastatin => 2 H2O + 2 NADP+ + 3'-alpha,5'beta-dihydroxy-pravastatin / 3'-alpha5'beta6'beta-trihydroxy pravastatin in the endoplasmic reticulum. conversion of pravastatin to 3-alpha-5-beta-dihydroxy pravastatin in entercoytes (EC 1.14.13.-), encoded by CYP3A4. PMID 9929499, 1680649, 9804052, 11192473. Closed in the default model.
- 3'-alpha,5'beta-dihydroxy-pravastatin / 3'-alpha5'beta6'beta-trihydroxy pravastatin [endoplasmic reticulum] => 3'-alpha,5'beta-dihydroxy-pravastatin / 3'-alpha5'beta6'beta-trihydroxy pravastatin [cytosol]. 35DHPVSitr, no gene assigned. Closed in the default model.
- 3'-alpha,5'beta-dihydroxy-pravastatin / 3'-alpha5'beta6'beta-trihydroxy pravastatin [cytosol] => 3'-alpha,5'beta-dihydroxy-pravastatin / 3'-alpha5'beta6'beta-trihydroxy pravastatin [extracellular]. 3-alpha-5-beta-dihydroxy pravastatin exit into portal blood, no gene assigned. PMID 11192473. Closed in the default model.
- HCO3- [cytosol] + 3'-alpha,5'beta-dihydroxy-pravastatin / 3'-alpha5'beta6'beta-trihydroxy pravastatin [extracellular] => HCO3- [extracellular] + 3'-alpha,5'beta-dihydroxy-pravastatin / 3'-alpha5'beta6'beta-trihydroxy pravastatin [cytosol]. uptake of 3-alpha-5-beta-dihydroxy pravastatin by hepatocytes, encoded by SLCO1B1 or SLCO2B1. PMID 17177112. Closed in the default model.
- H+ + NADPH + O2 + simvastatin lactone form => NADP+ + 3',5'-dihydrodiol-simvastatin-lactone form in the endoplasmic reticulum. formation of 3,5-dihydrodoil simvastatin (EC 1.14.13.-, 1.14.14.1), encoded by CYP2D6 or CYP3A5 or CYP2C8 or CYP3A4. PMID 9321523. Closed in the default model.
- 3',5'-dihydrodiol-simvastatin-lactone form [endoplasmic reticulum] => 3',5'-dihydrodiol-simvastatin-lactone form [cytosol]. 35DSMVitr, no gene assigned. Closed in the default model.
- ATP [cytosol] + H2O [cytosol] + 3',5'-dihydrodiol-simvastatin-lactone form [cytosol] => ADP [cytosol] + H+ [cytosol] + Pi [cytosol] + 3',5'-dihydrodiol-simvastatin-lactone form [extracellular]. efflux of 3,5-dihydrodiol-simvastatin-lactone form into bile, no gene assigned. Closed in the default model.
- H2O + 3''-hydroxy-lovastatin lactone form => H+ + 3''-hydroxy-lovastatin acid form in the cytosol. conversion of 3-hydroxy-lovastatin lactone to acid form (EC 3.1.1.2), encoded by PON3. PMID 1929403. Closed in the default model.
- ATP [cytosol] + H2O [cytosol] + 3''-hydroxy-lovastatin acid form [cytosol] => ADP [cytosol] + H+ [cytosol] + Pi [cytosol] + 3''-hydroxy-lovastatin acid form [extracellular]. release of 3-hydroxy-lovastatin acid form into bile, no gene assigned. PMID 1929403. Closed in the default model.
- H+ + NADPH + O2 + pravastatin => H2O + NADP+ + 3'-S-hydroxy-pravastatin in the endoplasmic reticulum. oxidation of pravastatin to 3-hydroxy pravastatin in hepatocytes (EC 1.14.13.-, 1.14.13.30), encoded by CYP3A4 or CYP4F2 or CYP4F3. PMID 9929499, 1680649, 9804052, 11192473. Closed in the default model.
- 3'-S-hydroxy-pravastatin [endoplasmic reticulum] => 3'-S-hydroxy-pravastatin [cytosol]. 3HPVSitr, no gene assigned. Closed in the default model.
- ATP [cytosol] + H2O [cytosol] + 3'-S-hydroxy-pravastatin [cytosol] => ADP [cytosol] + H+ [cytosol] + Pi [cytosol] + 3'-S-hydroxy-pravastatin [extracellular]. efflux of 3-S-hydroxy-pravastatin into bile, encoded by ABCC2 or ABCB11 or ABCG2. PMID 16714062, 17177112. Closed in the default model.
- 3'-S-hydroxy-pravastatin [cytosol] <=> 3'-S-hydroxy-pravastatin [extracellular]. 3-hydroxy pravastatin exit into portal blood, no gene assigned. PMID 11192473.
- HCO3- [cytosol] + 3'-S-hydroxy-pravastatin [extracellular] => HCO3- [extracellular] + 3'-S-hydroxy-pravastatin [cytosol]. uptake of 3-hydroxy pravastatin by hepatocytes, encoded by SLCO1B1 or SLCO2B1. PMID 17177112. Closed in the default model.
- ATP + CoA + 3'-S-hydroxy-pravastatin => AMP + PPi + 3'-S-hydroxy-pravastatin-CoA in the cytosol. 3HPVSCOAhc, no gene assigned.
- H2O + 3'-hydroxy-simvastatin-lactone form => H+ + 3'-hydroxy-simvastatin-acid form in the cytosol. conversion of 3-hydroxy simvastatin lactone to acid form (EC 3.1.1.2), encoded by PON3. PMID 1976071, 9321523. Closed in the default model.
- ATP [cytosol] + H2O [cytosol] + 3'-hydroxy-simvastatin-acid form [cytosol] => ADP [cytosol] + H+ [cytosol] + Pi [cytosol] + 3'-hydroxy-simvastatin-acid form [extracellular]. efflux of 3-hydroxy-simvastatin-acid form into bile, no gene assigned. Closed in the default model.
- 6'-beta-hydroxy simvastatin lactone => 3'-hydroxy-simvastatin-lactone form in the endoplasmic reticulum. acid catalyzed rearrangement of 6-beta-hydroxy-simvastatin to 3-hydroxy simvastatin (EC 1.14.13.-, 1.14.14.1), encoded by CYP2D6 or CYP3A5 or CYP2C8 or CYP3A4. PMID 9321523, 9804052, 1976071, 1971563, 15998357, 9217719, 16388406. Closed in the default model.
- 3'-hydroxy-simvastatin-lactone form [endoplasmic reticulum] => 3'-hydroxy-simvastatin-lactone form [cytosol]. 3HSMVitr, no gene assigned. Closed in the default model.
- pravastatin => 3-alpha-iso-pravastatin in the cytosol. isomerization of pravastatin to 3-alpha-iso-pravastatin in hepatocytes, no gene assigned. PMID 9929499, 1680649, 11192473, 9804052. Closed in the default model.
- H+ + NADPH + O2 + acetaminophen/paracetamol => H2O + NADP+ + 3-hydroxy-acetaminophen in the endoplasmic reticulum. oxidation of acetaminophen to 3-OH-acetaminophen in hepatocytes (EC 1.14.13.-), encoded by CYP2E1 or CYP2A6. PMID 11095574. Closed in the default model.
- ATP [cytosol] + H2O [cytosol] + 4-beta-OH-gliclazide [cytosol] => ADP [cytosol] + H+ [cytosol] + Pi [cytosol] + 4-beta-OH-gliclazide [extracellular]. excretion of 4-beta-OH-gliclazide into bile, no gene assigned. PMID 1794262. Closed in the default model.
- H+ + NADPH + O2 + Gliclazide => H2O + NADP+ + 4-beta-OH-gliclazide in the endoplasmic reticulum. oxidation of gliclazide to 4-beta-OH-gliclazide in hepatocytes, no gene assigned. PMID 18204476, 1794262, 17517049, 8825191, 3984386. Closed in the default model.
- 4-beta-OH-gliclazide [endoplasmic reticulum] => 4-beta-OH-gliclazide [cytosol]. 4BHGLZitr, no gene assigned. Closed in the default model.
- 4-beta-OH-gliclazide [cytosol] => 4-beta-OH-gliclazide [extracellular]. excretion of 4-beta-OH-gliclazide into hepatic vein, no gene assigned. PMID 8825191. Closed in the default model.
- H+ + NADPH + O2 + atorvastatin-acid => H2O + NADP+ + 4-hydroxy-atorvastatin-acid / para-hydroxy-atorvastatin acid in the endoplasmic reticulum. oxidation of atorvastatin acid to 4-hydroxy-atorvastatin-acid in hepatocytes (EC 1.14.13.-, 1.14.14.1), encoded by CYP3A5 or CYP2C8 or CYP3A4. PMID 14531725, 9804052, 12036392, 15998357, 16388406, 18720283. Closed in the default model.
- 4-hydroxy-atorvastatin-acid / para-hydroxy-atorvastatin acid [endoplasmic reticulum] => 4-hydroxy-atorvastatin-acid / para-hydroxy-atorvastatin acid [cytosol]. 4HATVACIDitr, no gene assigned. Closed in the default model.
- ATP [cytosol] + H2O [cytosol] + 4-hydroxy-atorvastatin-acid / para-hydroxy-atorvastatin acid [cytosol] => ADP [cytosol] + H+ [cytosol] + Pi [cytosol] + 4-hydroxy-atorvastatin-acid / para-hydroxy-atorvastatin acid [extracellular]. efflux of 4-hydroxy-atorvastatin-acid into bile, encoded by ABCC2 or ABCB1. PMID 17470524, 16258024. Closed in the default model.
- HCO3- [cytosol] + 4-hydroxy-atorvastatin-acid / para-hydroxy-atorvastatin acid [extracellular] => HCO3- [extracellular] + 4-hydroxy-atorvastatin-acid / para-hydroxy-atorvastatin acid [cytosol]. uptake of 4-hydroxy-atorvastatin-acid into hepatocytes, encoded by SLCO1B1 or SLCO2B1. Closed in the default model.
- 4-hydroxy-atorvastatin-acid / para-hydroxy-atorvastatin acid [cytosol] => 4-hydroxy-atorvastatin-acid / para-hydroxy-atorvastatin acid [extracellular]. efflux of 4-hydroxy-atorvastatin-acid into portal blood, no gene assigned. PMID 14531725, 9804052, 12036392, 18720283. Closed in the default model.
- ATP + 4-hydroxy-atorvastatin-acid / para-hydroxy-atorvastatin acid => AMP + PPi + 4-hydroxy-atorvastatin-lactone / para-hydroxy-atorvastatin lactone in the cytosol. conversion of 4-hydroxy-atorvastatin-lactone to its acid form in hepatocytes, no gene assigned. PMID 11038166, 14531725, 11950779. Closed in the default model.
- H2O + 4-hydroxy-atorvastatin-lactone / para-hydroxy-atorvastatin lactone => H+ + 4-hydroxy-atorvastatin-acid / para-hydroxy-atorvastatin acid in the cytosol. conversion of 4-hydroxy-atorvastatin-lactone to its acid form in hepatocytes (EC 3.1.1.2), encoded by PON3. PMID 11038166, 14531725, 11950779. Closed in the default model.
- ATP [cytosol] + H2O [cytosol] + 4-hydroxy-atorvastatin-lactone / para-hydroxy-atorvastatin lactone [cytosol] => ADP [cytosol] + H+ [cytosol] + Pi [cytosol] + 4-hydroxy-atorvastatin-lactone / para-hydroxy-atorvastatin lactone [extracellular]. efflux of 4-hydroxy-atorvastatin-lactone into bile, encoded by ABCC2 or ABCB1. PMID 17470524, 16258024. Closed in the default model.
- HCO3- [cytosol] + 4-hydroxy-atorvastatin-lactone / para-hydroxy-atorvastatin lactone [extracellular] => HCO3- [extracellular] + 4-hydroxy-atorvastatin-lactone / para-hydroxy-atorvastatin lactone [cytosol]. uptake of 4-hydroxy-atorvastatin-lactone into hepatocytes, encoded by SLCO1B1 or SLCO2B1. Closed in the default model.
- 4-hydroxy-atorvastatin-lactone / para-hydroxy-atorvastatin lactone [cytosol] => 4-hydroxy-atorvastatin-lactone / para-hydroxy-atorvastatin lactone [extracellular]. efflux of 4-hydroxy-atorvastatin-lactone into portal blood, no gene assigned. PMID 14531725, 9804052, 12036392, 18720283. Closed in the default model.
- H+ + NADPH + O2 + atorvastatin-lactone => H2O + NADP+ + 4-hydroxy-atorvastatin-lactone / para-hydroxy-atorvastatin lactone in the endoplasmic reticulum. oxidation of atorvastatin lactone to 4-hydroxy-atorvastatin-lactone in hepatocytes (EC 1.14.13.-, 1.14.14.1), encoded by CYP3A5 or CYP3A4. PMID 14531725, 9804052, 12036392, 15998357, 16388406, 18720283. Closed in the default model.
- 4-hydroxy-atorvastatin-lactone / para-hydroxy-atorvastatin lactone [endoplasmic reticulum] => 4-hydroxy-atorvastatin-lactone / para-hydroxy-atorvastatin lactone [cytosol]. 4HATVLACitr, no gene assigned. Closed in the default model.
- 4-OH-midazolam-glucuronide [cytosol] => 4-OH-midazolam-glucuronide [extracellular]. efflux of 4-OH-midazolam-glucuronide into hepatic vein, no gene assigned. PMID 18256203, 7199324. Closed in the default model.